One subsystem of output_orthofinder_from_HS (PaulineGHG/aucomana), a genome-scale metabolic model of an organism or community that the file does not name: 4 reactions and 2 genes.

1. tetrahydrofolate synthase/dihydrofolate synthase
   ATP + a tetrahydrofolate + L-glutamate => a tetrahydrofolate + ADP + phosphate  (cytosol)
   Genes: EC042_2556

2. serine hydroxymethyltransferase
   L-serine + a tetrahydrofolate <=> a 5,10-methylenetetrahydrofolate + glycine + H2O  (cytosol)
   Genes: EC042_2755

3. tetrahydrofolate synthase/dihydrofolate synthase
   a 5,10-methylenetetrahydrofolate + L-glutamate + ATP => a 5,10-methylenetetrahydrofolate + ADP + phosphate  (cytosol)
   Genes: EC042_2556

4. tetrahydrofolate synthase/dihydrofolate synthase
   an N10-formyltetrahydrofolate + L-glutamate + ATP => an N10-formyltetrahydrofolate + ADP + phosphate  (cytosol)
   Genes: EC042_2556

Genes: EC042_2556, EC042_2755

Subsystem: folate polyglutamylation